NT5072 (franciscozorrilla/melanie_screen_GEMs): Histidine metabolism
Organism: an organism or community that the file does not name
6 reactions and 5 genes.
The model file names no subsystems; reactions are grouped by the subsystem or pathway that their identifiers have in BiGG, VMH, KEGG or MetaCyc, so a group may be only a fragment of its pathway.

reaction | equation | compartment | EC | gene rule | PMID
HISDr: Histidase r | L-Histidine => Ammonium + Urocanate | cytosol | 4.3.1.3 | NZ_JVGP01000008_1_77 | -
URCN: Urocanase | H2O + Urocanate => 4-Imidazolone-5-propanoate | cytosol | 4.2.1.49 | NZ_JVGP01000008_1_83 | -
IZPN: Imidazolonepropionase | H2O + 4-Imidazolone-5-propanoate => H+ + N-Formimidoyl-L-glutamate | cytosol | 3.5.2.7 | NZ_JVGP01000008_1_84 | -
FGLU: Formimidoylglutamase | H+ + H2O + N-Formimidoyl-L-glutamate => L-Glutamate + Formamide | cytosol | 3.5.3.8 | NZ_JVGP01000008_1_76 | -
NFORGLUAH: N-Formyl-L-glutamate amidohydrolase | H2O + N-Formyl-L-glutamate => Formate + L-Glutamate + 2 H+ | cytosol | 3.5.1.68 | - | -
PRPPS: Phosphoribosylpyrophosphate synthetase | ATP + Alpha-D-Ribose 5-phosphate <=> AMP + H+ + 5-Phospho-alpha-D-ribose 1-diphosphate | cytosol | 2.7.6.1 | NZ_JVGP01000035_1_4 | -